One subsystem of SO4tex (BioSystemsUM/BioISO), a genome-scale metabolic model of Escherichia coli str. K-12 substr. MG1655: 19 reactions and 20 genes.

1. aspartate kinase, EC 2.7.2.4
   L-Aspartate + ATP <=> 4-Phospho-L-aspartate + ADP  (cytoplasm)
   Genes: thrA [b0002] or metL [b3940] or lysC [b4024]

2. aspartate-semialdehyde dehydrogenase, EC 1.2.1.11
   L-Aspartate 4-semialdehyde + NADP+ + Phosphate <=> 4-Phospho-L-aspartate + H+ + NADPH  (cytoplasm)
   Genes: asd [b3433]

3. L-allo-threonine dehydrogenase, EC 1.1.1.381
   L-Allo-threonine + NADP+ <=> L-2-Amino-3-oxobutanoate + H+ + NADPH  (cytoplasm)
   Genes: ydfG [b1539]

4. L-2-amino-3-oxobutanoate decarboxylation (spontaneous), EC 1.1.1.381
   L-2-Amino-3-oxobutanoate + H+ => Aminoacetone + CO2  (cytoplasm)
   Genes: none (spontaneous)

5. aminopropanol dehydrogenase reversible, EC 1.1.1.75
   Aminoacetone + H+ + NADH <=> 1-Aminopropan-2-ol + NAD+  (cytoplasm)
   Genes: gldA [b3945]

6. homoserine dehydrogenase (NADPH), EC 1.1.1.3
   L-Homoserine + NADP+ <=> L-Aspartate 4-semialdehyde + H+ + NADPH  (cytoplasm)
   Genes: metL [b3940] or thrA [b0002]

7. dihydrodipicolinate synthase, EC 4.2.1.52
   L-Aspartate 4-semialdehyde + Pyruvate => 2,3-Dihydrodipicolinate + H+ + 2 H2O  (cytoplasm)
   Genes: dapA [b2478]

8. dihydrodipicolinate reductase (NADPH), EC 1.3.1.26
   2,3-Dihydrodipicolinate + H+ + NADPH => NADP+ + 2,3,4,5-Tetrahydrodipicolinate  (cytoplasm)
   Genes: dapB [b0031]

9. tetrahydrodipicolinate succinylase, EC 2.3.1.117
   H2O + Succinyl-CoA + 2,3,4,5-Tetrahydrodipicolinate => CoA + N-Succinyl-2-L-amino-6-oxoheptanedioate  (cytoplasm)
   Genes: dapD [b0166]

10. succinyldiaminopimelate transaminase, EC 2.6.1.17
   2-Oxoglutarate + N-Succinyl-LL-2,6-diaminoheptanedioate <=> L-Glutamate + N-Succinyl-2-L-amino-6-oxoheptanedioate  (cytoplasm)
   Genes: argD [b3359]

11. homoserine kinase, EC 2.7.1.39
   ATP + L-Homoserine => ADP + H+ + O-Phospho-L-homoserine  (cytoplasm)
   Genes: thrB [b0003]

12. threonine synthase, EC 4.2.3.1
   H2O + O-Phospho-L-homoserine => Phosphate + L-Threonine  (cytoplasm)
   Genes: thrC [b0004]

13. Threonine aldolase, EC 4.1.2.5
   L-Threonine => Acetaldehyde + Glycine  (cytoplasm)
   Genes: glyA [b2551] or ltaE [b0870]

14. phospho-L-threonine phosphatase (periplasmic), EC 3.1.3
   H2O + L-Threonine O-3-phosphate => Phosphate + L-Threonine  (periplasm)
   Genes: aphA [b4055]

15. succinyl-diaminopimelate desuccinylase, EC 3.5.1.18
   H2O + N-Succinyl-LL-2,6-diaminoheptanedioate => LL-2,6-Diaminoheptanedioate + Succinate  (cytoplasm)
   Genes: dapE [b2472]

16. diaminopimelate epimerase, EC 5.1.1.7
   LL-2,6-Diaminoheptanedioate <=> meso-2,6-Diaminoheptanedioate  (cytoplasm)
   Genes: dapF [b3809]

17. diaminopimelate decarboxylase, EC 4.1.1.20
   meso-2,6-Diaminoheptanedioate + H+ => CO2 + L-Lysine  (cytoplasm)
   Genes: lysA [b2838]

18. lysine decarboxylase, EC 4.1.1.18
   H+ + L-Lysine => 1,5-Diaminopentane + CO2  (cytoplasm)
   Genes: ldcC [b0186] or cadA [b4131]

19. L-allo-Threonine Aldolase, EC 4.1.2.5
   L-Allo-threonine => Acetaldehyde + Glycine  (cytoplasm)
   Genes: glyA [b2551] or ltaE [b0870]

Genes: gldA, asd, thrA, metL, lysC, ydfG, lysA, dapF, dapB, dapA, thrB, ldcC, cadA, aphA, dapE, argD, dapD, glyA, ltaE, thrC

Subsystem: Threonine and Lysine Metabolism